Pseudomonas_aeruginosa_KBase_DEMETER (hzauzqy/Exogenous-Nutrients): genome-scale metabolic model of Pseudomonas aeruginosa
File Pseudomonas_aeruginosa_KBase_DEMETER.xml in the GitHub repository hzauzqy/Exogenous-Nutrients.

The model has 1582 reactions, 1400 metabolites and 1212 genes. Metabolites by compartment: cytosol 1120, extracellular space 143, periplasm 137.

Subsystems (reactions, genes):
- Glycerophospholipid metabolism: 150, 27
- Exchange/demand reaction: 149, 108
- Transport, extracellular: 146, 191
- Transport, periplasmatic: 134, 0
- Fatty acid synthesis: 107, 52
- Nucleotide interconversion: 71, 44
- Cell wall biosynthesis: 42, 33
- Arginine and proline metabolism: 36, 47
- Valine, leucine, and isoleucine metabolism: 35, 43
- Glycolysis/gluconeogenesis: 30, 46
- Lipopolysaccharide biosynthesis: 30, 18
- Vitamin B12 metabolism: 27, 23
- Methionine and cysteine metabolism: 26, 33
- Glycine, serine, alanine, and threonine metabolism: 26, 52
- Fatty acid oxidation: 23, 22
- Pyruvate metabolism: 23, 40
- Folate metabolism: 22, 28
- Citric acid cycle: 21, 22
- NAD metabolism: 20, 21
- Pentose phosphate pathway: 19, 23
- Ubiquinone and other terpenoid-quinone biosynthesis: 19, 8
- Peptide metabolism: 18, 5
- Histidine metabolism: 18, 33
- Phenylalanine metabolism: 17, 28
- Reactions with no subsystem: 17, 48
- Pyrimidine catabolism: 16, 13
- Glyoxylate and dicarboxylate metabolism: 16, 31
- Tyrosine metabolism: 15, 22
- Vitamin B6 metabolism: 14, 10
- Purine synthesis: 14, 12
- Lysine metabolism: 14, 14
- Benzoate degradation: 13, 21
- Butanoate metabolism: 13, 30
- Tryptophan metabolism: 13, 20
- Terpenoid backbone biosynthesis: 13, 9
- CoA synthesis: 12, 11
- Starch and sucrose metabolism: 12, 7
- Vitamin B2 metabolism: 11, 11
- Glutamate metabolism: 10, 21
- Alanine and aspartate metabolism: 10, 23
- Fructose and mannose metabolism: 10, 11
- Heme synthesis: 10, 10
- Purine catabolism: 9, 15
- Propanoate metabolism: 9, 15
- Thiamine metabolism: 9, 6
- Glutathione metabolism: 8, 14
- Aminosugar metabolism: 8, 10
- Pyrimidine synthesis: 8, 10
- Urea cycle: 7, 14
- Sulfur metabolism: 7, 14
- Biotin metabolism: 6, 6
- Galactose metabolism: 6, 8
- Beta-alanine metabolism: 5, 15
- Nitrogen metabolism: 5, 4
- Pentose and glucuronate interconversions: 4, 5
- Aminobenzoate degradation: 4, 6
- Nucleotide salvage pathway: 4, 4
- Unassigned: 4, 5
- Methane metabolism: 3, 2
- Oxidative phosphorylation: 3, 3
- Cholesterol metabolism: 3, 2
- Others: 3, 8
- Inositol phosphate metabolism: 3, 1
- ROS detoxification: 3, 7
- Ascorbate and aldarate metabolism: 2, 2
- G: 2, 1
- Nucleotide sugar metabolism: 2, 2
- Tetrahydrobiopterin metabolism: 2, 4
- Selenoamino acid metabolism: 2, 2
- Phosphonate and phosphinate metabolism: 1, 1
- Miscellaneous: 1, 3
- Inorganic ion metabolism: 1, 1
- Geraniol degradation: 1, 1
- Biosynthesis of siderophore group nonribosomal peptides: 1, 2
- Aminophosphonate metabolism: 1, 1
- Lipoate metabolism: 1, 1
- CoA catabolism: 1, 1
- Exchange and demand reactions: 1, 0